One subsystem of Leaf67 (apachecolab/GEM-Generation-Pipeline), a genome-scale metabolic model of an organism or community that the file does not name: 10 reactions and 11 genes.

1. Galactonate dehydratase, EC 4.2.1.140, 4.2.1.6
   D-Galactonate -> 2-Dehydro-3-deoxy-D-galactonate + H_2O  (cytosol)

2. 2-dehydro-3-deoxygalactonokinase, EC 2.7.1.178, 2.7.1.58
   2-Dehydro-3-deoxy-D-galactonate + ATP -> 2-Dehydro-3-deoxy-D-galactonate 6-phosphate + ADP + H+  (cytosol)
   Genes: WP_056000295.1

3. 2-dehydro-3-deoxy-6-phosphogalactonate aldolase, EC 4.1.2.21, 4.1.2.55
   2-Dehydro-3-deoxy-D-galactonate 6-phosphate <-> Glyceraldehyde 3-phosphate + Pyruvate  (cytosol)
   Genes: WP_056000298.1

4. Tagatose-bisphosphate aldolase, EC 4.1.2.40
   D-Tagatose 1,6-biphosphate <-> Dihydroxyacetone phosphate + Glyceraldehyde 3-phosphate  (cytosol)

5. B-galactosidase, EC 3.2.1.108, 3.2.1.23
   H_2O + Lactose -> D-Galactose + D-Glucose  (cytosol)
   Genes: WP_055996716.1 or WP_156361520.1 or WP_156361623.1 or WP_200910799.1 or WP_235531698.1 or WP_235531766.1

6. Galactokinase, EC 2.7.1.6
   ATP + D-Galactose <-> ADP + Alpha-D-Galactose 1-phosphate + H+  (cytosol)

7. UDPglucose--hexose-1-phosphate uridylyltransferase, EC 2.7.7.12
   Alpha-D-Galactose 1-phosphate + UDPglucose <-> D-Glucose 1-phosphate + UDPgalactose  (cytosol)

8. UTP-glucose-1-phosphate uridylyltransferase (irreversible), EC 2.7.7.64, 2.7.7.9
   D-Glucose 1-phosphate + H+ + UTP -> Diphosphate + UDPglucose  (cytosol)
   Genes: WP_056001976.1

9. UDPglucose 4-epimerase, EC 5.1.3.2
   UDPglucose <-> UDPgalactose  (cytosol)
   Genes: WP_055999096.1 or WP_056000220.1

10. Galactitol-1-phosphate dehydrogenase, EC 1.1.1.251
   Galactitol 1-phosphate + NAD+ <-> H+ + NADH + D-Tagatose 6-phosphate  (cytosol)

Subsystem: Galactose metabolism